One carbon pool by folate in Pseudomonas fluorescens
Subsystem of Pseudomonas_fluorescens_SBW25_SEED_model (auz107/DS_Lab), a genome-scale metabolic model of Pseudomonas fluorescens. It holds 7 reactions and 8 genes.
The model file names no subsystems; reactions are grouped by the subsystem or pathway that their identifiers have in BiGG, VMH, KEGG or MetaCyc, so a group may be only a fragment of its pathway.

reaction | equation | compartment | EC | gene rule | PMID
5-methyltetrahydrofolate:NADP+ oxidoreductase | NADP + 5-Methyltetrahydrofolate <-> 5-10-Methylenetetrahydrofolate + NADPH + H+ | cytosol_0 | 1.7.99.5 | kb|g.392.peg.5065 | -
5-methyltetrahydrofolate:NAD+ oxidoreductase | NAD + 5-Methyltetrahydrofolate <-> 5-10-Methylenetetrahydrofolate + NADH + H+ | cytosol_0 | 1.5.1.20 | kb|g.392.peg.5065 | -
5,10-methylenetetrahydrofolate:NADP+ oxidoreductase | 5-10-Methylenetetrahydrofolate + NADP <-> NADPH + 5-10-Methenyltetrahydrofolate | cytosol_0 | 1.5.1.5 | (kb|g.392.peg.1049 or kb|g.392.peg.1298 or kb|g.392.peg.3739) and (kb|g.392.peg.1049 or kb|g.392.peg.1298 or kb|g.392.peg.3739) | -
5,10-Methenyltetrahydrofolate 5-hydrolase(decyclizing) | H2O + 5-10-Methenyltetrahydrofolate <-> H+ + 10-Formyltetrahydrofolate | cytosol_0 | 3.5.4.9 | (kb|g.392.peg.1049 or kb|g.392.peg.1298 or kb|g.392.peg.3739) and (kb|g.392.peg.1049 or kb|g.392.peg.1298 or kb|g.392.peg.3739) | -
5-Formyltetrahydrofolate cyclo-ligase (ADP-forming) | 5-Formyltetrahydrofolate + ATP -> ADP + 5-10-Methenyltetrahydrofolate + Phosphate | cytosol_0 | 6.3.3.2 | kb|g.392.peg.5668 | -
5,6,7,8-Tetrahydrofolate:NADP+ oxidoreductase | NADP + Tetrahydrofolate <-> Dihydrofolate + NADPH + H+ | cytosol_0 | 1.5.1.3 | kb|g.392.peg.5427 or kb|g.392.peg.3266 or kb|g.392.peg.4098 | -
Dihydrofolate:NADP+ oxidoreductase | Dihydrofolate + NADP <-> Folate + NADPH + H+ | cytosol_0 | 1.5.1.3 | kb|g.392.peg.5427 or kb|g.392.peg.3266 or kb|g.392.peg.4098 | -